Path2Models BMID000000140571: Xylene degradation
Organism: Runella slithyformis (strain ATCC 29530 / DSM 19594 / LMG 11500 / NCIMB 11436 / LSU 4)
7 reactions and 6 genes.
The model assigns no subsystems; reactions are grouped by the KEGG pathway of their KEGG reaction, so a group may be only a fragment of its pathway. Arrows are two-way because the pipeline did not curate directions.

- H(+) + 2-Hydroxy-6-keto-2,4-heptadienoate ⇌ 3-methylcatechol + dioxygen in the intracellular. 3-Methylcatechol:oxygen 2,3-oxidoreductase(decyclizing) (EC 1.13.11.-, 1.13.11.2), encoded by Runsl_1548.
- H(+) + NADH(2-) + dioxygen + p-cumate ⇌ cis-5,6-dihydroxy-4-isopropylcyclohexa-1,3-dienecarboxylate + NAD(+) in the intracellular. R05247 (EC 1.13.11.-, 1.14.12.-), encoded by Runsl_0438.
- H(+) + NADH(2-) + acetyl-CoA(4-) ⇌ CoA + acetaldehyde + NAD(+) in the intracellular. acetaldehyde:NAD+ oxidoreductase (CoA-acetylating) (EC 1.2.1.10), encoded by MetaCyc_GHKZ_2440_MONOMER or MetaCyc_GHKZ_2627_MONOMER or MetaCyc_GHKZ_2832_MONOMER.
- pyruvate + acetaldehyde ⇌ 4-hydroxy-2-oxopentanoate in the intracellular. 4-hydroxy-2-oxopentanoate pyruvate-lyase (acetaldehyde-forming) (EC 4.1.3.39), encoded by MetaCyc_GHKZ_1207_MONOMER.
- H(+) + 2-Hydroxy-5-methyl-cis,cis-muconic semialdehyde ⇌ dioxygen + 4-methylcatechol in the intracellular. 4-Methylcatechol:oxygen 2,3-oxidoreductase(decyclizing) (EC 1.13.11.2), encoded by Runsl_1548.
- 2-Hydroxy-cis-hex-2,4-dienoate + H2O ⇌ 4-hydroxy-2-oxohexanoate in the intracellular. R05297 (EC 4.2.1.132, 4.2.1.80), no gene assigned.
- pyruvate + propanal ⇌ 4-hydroxy-2-oxohexanoate in the intracellular. R05298 (EC 4.1.3.-, 4.1.3.39), no gene assigned.